Glycine and Serine Metabolism in Pseudomonas aeruginosa PAO1
Subsystem of Model Exported from COBRA Toolbox (medeirosfilho1/Integration-paeruginosa), a genome-scale metabolic model of Pseudomonas aeruginosa PAO1. It holds 5 reactions and 1 gene.
The model file names no subsystems; reactions are grouped by the subsystem or pathway that their identifiers have in BiGG, VMH, KEGG or MetaCyc, so a group may be only a fragment of its pathway.

- D-Serine => Ammonium + Pyruvate in the cytoplasm. D-serine deaminase (EC 4.3.1.18), encoded by dsdA [PA3357].
- 3-Phospho-D-glycerate + Nicotinamide adenine dinucleotide => 3-Phosphohydroxypyruvate + H+ + Nicotinamide adenine dinucleotide - reduced in the cytoplasm. Phosphoglycerate dehydrogenase (EC 1.1.1.95), no gene assigned.
- 3-Phosphohydroxypyruvate + L-Glutamate => 2-Oxoglutarate + O-Phospho-L-serine in the cytoplasm. Phosphoserine transaminase (EC 2.6.1.52), no gene assigned.
- H2O + O-Phospho-L-serine => Phosphate + L-Serine in the cytoplasm. Phosphoserine phosphatase (L-serine) (EC 3.1.3.3), no gene assigned.
- Nicotinamide adenine dinucleotide + L-Threonine => L-2-Amino-3-oxobutanoate + H+ + Nicotinamide adenine dinucleotide - reduced in the cytoplasm. L-threonine dehydrogenase (EC 1.1.1.103), no gene assigned.